# Inositol phosphate metabolism - Leptotrichia sp. oral taxon 212
KEGG pathway leo00562
Organism: Leptotrichia sp. oral taxon 212 (Prokaryotes > Bacteria > Fusobacteriota > Leptotrichia)
Derived from the reference map by orthology, which does not show that the pathway is active here.
Only part of this genome's gene assignments is listed here.
Class: Metabolism > Carbohydrate metabolism

Reactions
Glycerone phosphate => D-Glyceraldehyde 3-phosphate. D-Glyceraldehyde 3-phosphate <=> Glycerone phosphate (R01015, EC 5.3.1.1). Catalysed by triosephosphate isomerase (TIM): tpiA (AMK43_02360).
